No description (dengxiao01/model_contorl): genome-scale metabolic model of Moorella thermoacetica ATCC 39073
File rhea_MOOTA.COBRA-sbml3.xml in the GitHub repository dengxiao01/model_contorl.
Description: No description
Organism: Moorella thermoacetica (strain ATCC 39073 / JCM 9320) (Strain: ATCC 39073 / JCM 9320)
Lineage: Bacteria, Firmicutes, Clostridia, Thermoanaerobacterales, Thermoanaerobacteraceae, Moorella group, Moorella

The model has 192 reactions, 352 metabolites and 186 genes. Metabolites by compartment: generic compartment 1 352.
The model file names no subsystems; reactions are grouped by the subsystem or pathway that their identifiers have in BiGG, VMH, KEGG or MetaCyc, so a group may be only a fragment of its pathway.

Subsystems (reactions, genes):
- Reactions with no subsystem: 78, 81
- Cofactor and Prosthetic Group Biosynthesis: 12, 12
- Purine and Pyrimidine Biosynthesis: 9, 9
- Arginine and proline metabolism: 7, 7
- Histidine metabolism: 6, 7
- Cell Envelope Biosynthesis: 6, 5
- Nucleotide Salvage Pathway: 6, 6
- Alternate Carbon Metabolism: 5, 4
- Glycolysis / Gluconeogenesis: 5, 5
- Tyrosine, Tryptophan, and Phenylalanine Metabolism: 5, 5
- Biosynthesis of steroids: 3, 3
- Peptidoglycan biosynthesis: 3, 3
- Amino acid metabolism: Lysine biosynthesis: 3, 3
- Folate Metabolism: 3, 2
- Threonine and Lysine Metabolism: 2, 2
- NADPH repair (prokaryotes): 2, 1
- Thiamine metabolism: 2, 2
- Valine, leucine, and isoleucine metabolism: 2, 2
- Pyruvate metabolism: 2, 2
- Glutamate metabolism: 1, 3
- Methylglyoxal Metabolism: 1, 1
- Glycolysis/Gluconeogenesis/Entner-Doudoroff pathway: 1, 1
- Anaplerotic Reactions: 1, 2
- Phenylalanine, tyrosine and tryptophan biosynthesis: 1, 1
- Cofactor biosynthesis: Thiamine (B1): 1, 1
- Lysine biosynthesis: 1, 1
- cyanurate degradation: 1, 1
- Pentose phosphate pathway: 1, 1
- S-methyl-5'-thioadenosine degradation III: 1, 1
- NADH repair (prokaryotes): 1, 1
- NADH repair: 1, 1
- thiamine diphosphate biosynthesis I (E. coli): 1, 1
- Purine metabolism: 1, 1
- CDP-diacylglycerol biosynthesis III: 1, 2
- Cysteine and methionine metabolism: 1, 1
- D-Glutamine and D-glutamate metabolism: 1, 1
- pyridoxal 5'-phosphate biosynthesis II: 1, 1
- Biomass and maintenance functions: 1, 4
- Porphyrin and chlorophyll metabolism: 1, 1
- Methane metabolism: 1, 1
- nickel cofactor biosynthesis: 1, 1
- 5'-deoxyadenosine degradation I: 1, 1
- Pantothenate and CoA biosynthesis: 1, 1
- Glycine and Serine Metabolism: 1, 1
- Methionine Metabolism: 1, 1
- NAD Metabolism: 1, 1
- Methionine metabolism;Urea cycle and metabolism of amino groups: 1, 1
- Cofactor and Prosthetic Group Biosynthesis, Pantothenate and CoA Biosynthesis: 1, 1
- Nucleotides: 1, 1
- Glycerophospholipid metabolism: 1, 1